One subsystem of modelSCE_HSA (edkerk/pcSecYeastSpecies), a genome-scale metabolic model of Saccharomyces cerevisiae S288C: 9745 reactions and 290 genes (part 25 of 40).
The model file names no subsystems; reactions are grouped by the subsystem or pathway that their identifiers have in BiGG, VMH, KEGG or MetaCyc, so a group may be only a fragment of its pathway.

6018. YKL103C_M8_COPII_common_ERGLA_Ypt1p_Uso1p_bug1p_Bet3p_Bet5p_Trs20p_Trs23p_Trs31p_Trs33p COPII fusion
   H2O [cytoplasm] + GTP [cytoplasm] + YKL103C_M8_COP_coated [cytoplasm] => H+ [cytoplasm] + phosphate [cytoplasm] + GDP [cytoplasm] + YKL103C_M8 [Golgi]

6019. YKL103C M8 GNG G4 mature CPYI Gga1p Gga2p Arf1p Apl4p Apl2p Apm1p Aps1p Chc1p Clc1p Pep12p Vps45p Vps5p Swa2p
   4 H2O [cytoplasm] + 4 GTP [cytoplasm] + YKL103C_M8_GNG_G4_mature [Golgi] => 4 H+ [cytoplasm] + 4 phosphate [cytoplasm] + 4 GDP [cytoplasm] + YKL103C_M8_GNG_G4_mature_CPY_G1 [vacuole]

6020. YKL103C M8 GNG G4 mature CPYII Vps4p Vps27p Apl6p Aps3p Apm3p Apl5p Vam3p
   H2O [cytoplasm] + ATP [cytoplasm] + YKL103C_M8_GNG_G4_mature_CPY_G1 [vacuole] => H+ [cytoplasm] + phosphate [cytoplasm] + ADP [cytoplasm] + YKL103C_folding [vacuole]

6021. r_4203_fwd_complex_formation
   12 YKL103C_folding [vacuole] => r_4203_fwd_complex [cytoplasm]

6022. r_4203_rvs_complex_formation
   12 YKL103C_folding [vacuole] => r_4203_rvs_complex [cytoplasm]

6023. r_4204_fwd_complex_formation
   12 YKL103C_folding [vacuole] => r_4204_fwd_complex [cytoplasm]

6024. r_4204_rvs_complex_formation
   12 YKL103C_folding [vacuole] => r_4204_rvs_complex [cytoplasm]

6025. Importing YKL106W into m
   YKL106W_peptide [cytoplasm] => YKL106W_peptide [mitochondrion]

6026. export YKL106W subunit from m
   YKL106W_subunit [mitochondrion] => YKL106W_subunit [cytoplasm]

6027. Importing YKL120W into m
   YKL120W_peptide [cytoplasm] => YKL120W_peptide [mitochondrion]

6028. export YKL120W subunit from m
   YKL120W_subunit [mitochondrion] => YKL120W_subunit [cytoplasm]

6029. Importing YKL132C into m
   YKL132C_peptide [cytoplasm] => YKL132C_peptide [mitochondrion]

6030. export YKL132C subunit from m
   YKL132C_subunit [mitochondrion] => YKL132C_subunit [cytoplasm]

6031. Importing YKL141W into m
   YKL141W_peptide [cytoplasm] => YKL141W_peptide [mitochondrion]

6032. export YKL141W subunit from m
   YKL141W_subunit [mitochondrion] => YKL141W_subunit [cytoplasm]

6033. YKL146W_Post_translation_PSTA_sec_BIP_NEFS_complex
   17 H2O [cytoplasm] + 17 ATP [cytoplasm] + YKL146W_translocate_3 [cytoplasm] => 17 H+ [cytoplasm] + 17 phosphate [cytoplasm] + 17 ADP [cytoplasm] + YKL146W [endoplasmic reticulum]

6034. YKL146W_Survaliancecplx formation of misfoled protein_Yos9p_Hrd1p_Hrd3p
   8 Ubiquitin_for_Transfer [cytoplasm] + YKL146W_misf_G5 [endoplasmic reticulum] => 8 Ubiquitin [cytoplasm] + YKL146W_misf_G6 [cytoplasm]

6035. YKL146W_COPII_common_ERGLA_Sec12p_Sar1p_Sec23p_Sec24p_Erv29p COPII formation
   YKL146W_COP_coated [endoplasmic reticulum] => YKL146W_COP_coated [cytoplasm]

6036. YKL146W_COPII_common_ERGLA_Ypt1p_Uso1p_bug1p_Bet3p_Bet5p_Trs20p_Trs23p_Trs31p_Trs33p COPII fusion
   H2O [cytoplasm] + GTP [cytoplasm] + YKL146W_COP_coated [cytoplasm] => H+ [cytoplasm] + phosphate [cytoplasm] + GDP [cytoplasm] + YKL146W [Golgi]

6037. YKL146W_mature_Direct vacuol transit pathway_Apl6p_Aps3p_Apm3p_Apl5p_Vam3p_Clc1p_Chc1p_Arf1p_Swa2p_Vps1p
   4 H2O [cytoplasm] + 4 GTP [cytoplasm] + YKL146W_mature [Golgi] => 4 H+ [cytoplasm] + 4 phosphate [cytoplasm] + 4 GDP [cytoplasm] + YKL146W_folding [vacuolar membrane]

6038. r_1188_1_complex_formation
   YKL146W_folding [vacuolar membrane] => r_1188_1_complex [cytoplasm]

6039. r_1198_1_complex_formation
   YKL146W_folding [vacuolar membrane] => r_1198_1_complex [cytoplasm]

6040. r_1204_1_complex_formation
   YKL146W_folding [vacuolar membrane] => r_1204_1_complex [cytoplasm]

6041. r_1210_1_complex_formation
   YKL146W_folding [vacuolar membrane] => r_1210_1_complex [cytoplasm]

6042. r_1222_1_complex_formation
   YKL146W_folding [vacuolar membrane] => r_1222_1_complex [cytoplasm]

6043. Importing YKL148C into m
   YKL148C_peptide [cytoplasm] => YKL148C_peptide [mitochondrion]

6044. export YKL148C subunit from m
   YKL148C_subunit [mitochondrion] => YKL148C_subunit [cytoplasm]

6045. Importing YKL150W into m
   YKL150W_peptide [cytoplasm] => YKL150W_peptide [mitochondrion]

6046. export YKL150W subunit from m
   YKL150W_subunit [mitochondrion] => YKL150W_subunit [cytoplasm]

6047. YKL165C Signal peptidase
   H2O [cytoplasm] + YKL165C_translocate_3 [cytoplasm] => YKL165C [endoplasmic reticulum] + YKL165C_sp [endoplasmic reticulum]

6048. YKL165C_export sp to cytosol
   YKL165C_sp [endoplasmic reticulum] => YKL165C_sp [cytoplasm]

6049. YKL165C_GPI_removes the acyl chain from the inositol_Bst1p
   YKL165C_GPI_G1 [endoplasmic reticulum] => palmitate [endoplasmic reticulum membrane] + YKL165C_GPI_G2 [endoplasmic reticulum]

6050. YKL165C GPI G6 M9 ERADM sec Sbh1p Sss1p Ssh1p Cdc48p Ubx2p Ufd1p Npl4p complex
   8 Ubiquitin_for_Transfer [cytoplasm] + YKL165C_GPI_G6_M9_misf_G5 [endoplasmic reticulum] => 8 Ubiquitin [cytoplasm] + YKL165C_GPI_G6_M9_misf_G6 [cytoplasm]

6051. YKL165C GPI G6 M9 ERAD sec Dsk2p Rad23p Png1p Uba1p complex
   YKL165C_GPI_G6_M9_misf_G6 [cytoplasm] => 12 N-acetyl-alpha-D-glucosamine 1-phosphate [cytoplasm] + 42 D-mannose [endoplasmic reticulum] + YKL165C_misfolding [cytoplasm]

6052. YKL165C_GPI_G6_M8_COPII_GPI_ERGLB_Sec13p_Sec31p_Sec16p_Sed4p_Sec5p_Sec17p COPII formation
   YKL165C_GPI_G6_M8_GPI_G1_COP [endoplasmic reticulum] => YKL165C_GPI_G6_M8_GPI_G2_COP [cytoplasm]

6053. YKL165C_GPI_G6_M8_COPII_GPI_ERGLB_Ypt1p_Uso1p_bug1p_Bet3p_Bet5p_Trs20p_Trs23p_Trs31p_Trs33p COPII fusion
   H2O [cytoplasm] + GTP [cytoplasm] + YKL165C_GPI_G6_M8_GPI_G2_COP [cytoplasm] => H+ [cytoplasm] + phosphate [cytoplasm] + GDP [cytoplasm] + YKL165C_GPI_G6_M8 [Golgi]

6054. YKL165C GPI G6 M8 GNG G4 mature GLER COPI formation Arf1p Gea1p Gea2p Rer1p Erd2p Cop1p Sec26p Sec27p Sec21p Ret2p Sec28p Ret3p
   2 H2O [cytoplasm] + 2 GTP [cytoplasm] + YKL165C_GPI_G6_M8_GNG_G4_mature [Golgi] => 2 H+ [cytoplasm] + 2 phosphate [cytoplasm] + 2 GDP [cytoplasm] + YKL165C_GPI_G6_M8_GNG_G4_mature_COPI_G1 [cytoplasm]

6055. YKL165C GPI G6 M8 GNG G4 mature GLER COPI uncoating and fission Rer1p Ret2p Cop1p Sec27p Sec21p Bet1p
   YKL165C_GPI_G6_M8_GNG_G4_mature_COPI_G1 [cytoplasm] => YKL165C_mature [endoplasmic reticulum]

6056. YKL165C_GPI_G6_M8_GNG_G4_mature_GLER3_final demand
   YKL165C_mature [endoplasmic reticulum] => YKL165C_folding [endoplasmic reticulum membrane]

6057. r_0520_fwd_complex_formation
   YKL165C_folding [endoplasmic reticulum membrane] => r_0520_fwd_complex [cytoplasm]

6058. r_0520_rvs_complex_formation
   YKL165C_folding [endoplasmic reticulum membrane] => r_0520_rvs_complex [cytoplasm]

6059. r_4705_complex_formation
   YKL165C_folding [endoplasmic reticulum membrane] => r_4705_complex [cytoplasm]

6060. YKL174C_Post_translation_PSTA_sec_BIP_NEFS_complex
   15 H2O [cytoplasm] + 15 ATP [cytoplasm] + YKL174C_translocate_3 [cytoplasm] => 15 H+ [cytoplasm] + 15 phosphate [cytoplasm] + 15 ADP [cytoplasm] + YKL174C [endoplasmic reticulum]

6061. YKL174C_Survaliancecplx formation of misfoled protein_Yos9p_Hrd1p_Hrd3p
   8 Ubiquitin_for_Transfer [cytoplasm] + YKL174C_misf_G5 [endoplasmic reticulum] => 8 Ubiquitin [cytoplasm] + YKL174C_misf_G6 [cytoplasm]

6062. YKL174C_COPII_common_ERGLA_Sec12p_Sar1p_Sec23p_Sec24p_Erv29p COPII formation
   YKL174C_COP_coated [endoplasmic reticulum] => YKL174C_COP_coated [cytoplasm]

6063. YKL174C_COPII_common_ERGLA_Ypt1p_Uso1p_bug1p_Bet3p_Bet5p_Trs20p_Trs23p_Trs31p_Trs33p COPII fusion
   H2O [cytoplasm] + GTP [cytoplasm] + YKL174C_COP_coated [cytoplasm] => H+ [cytoplasm] + phosphate [cytoplasm] + GDP [cytoplasm] + YKL174C [Golgi]

6064. YKL174C mature transportFromGolgiToOthercompartment
   YKL174C_mature [Golgi] => YKL174C_folding [Golgi membrane]

6065. r_1250_complex_formation
   YKL174C_folding [Golgi membrane] => r_1250_complex [cytoplasm]

6066. r_1259_complex_formation
   YKL174C_folding [Golgi membrane] => r_1259_complex [cytoplasm]

6067. YKL188C Signal peptidase
   H2O [cytoplasm] + YKL188C_translocate_3 [cytoplasm] => YKL188C [endoplasmic reticulum] + YKL188C_sp [endoplasmic reticulum]

6068. YKL188C_export sp to cytosol
   YKL188C_sp [endoplasmic reticulum] => YKL188C_sp [cytoplasm]

6069. YKL188C_M9_Survaliancecplx formation of misfoled protein_Yos9p_Hrd1p_Hrd3p
   8 Ubiquitin_for_Transfer [cytoplasm] + YKL188C_M9_misf_G5 [endoplasmic reticulum] => 8 Ubiquitin [cytoplasm] + YKL188C_M9_misf_G6 [cytoplasm]

6070. YKL188C M9 ERAD sec Dsk2p Rad23p Png1p Uba1p complex
   YKL188C_M9_misf_G6 [cytoplasm] => 24 N-acetyl-alpha-D-glucosamine 1-phosphate [cytoplasm] + 84 D-mannose [endoplasmic reticulum] + YKL188C_misfolding [cytoplasm]

6071. YKL188C_M8_COPII_common_ERGLA_Sec12p_Sar1p_Sec23p_Sec24p_Erv29p COPII formation
   YKL188C_M8_COP_coated [endoplasmic reticulum] => YKL188C_M8_COP_coated [cytoplasm]

6072. YKL188C_M8_COPII_common_ERGLA_Ypt1p_Uso1p_bug1p_Bet3p_Bet5p_Trs20p_Trs23p_Trs31p_Trs33p COPII fusion
   H2O [cytoplasm] + GTP [cytoplasm] + YKL188C_M8_COP_coated [cytoplasm] => H+ [cytoplasm] + phosphate [cytoplasm] + GDP [cytoplasm] + YKL188C_M8 [Golgi]

6073. YKL188C M8 GNG G4 mature transportFromGolgiToOthercompartment
   YKL188C_M8_GNG_G4_mature [Golgi] => YKL188C_folding [cytoplasm]

6074. Importing YKL192C into m
   YKL192C_peptide [cytoplasm] => YKL192C_peptide [mitochondrion]

6075. export YKL192C subunit from m
   YKL192C_subunit [mitochondrion] => YKL192C_subunit [cytoplasm]

6076. Importing YKL194C into m
   YKL194C_peptide [cytoplasm] => YKL194C_peptide [mitochondrion]

6077. export YKL194C subunit from m
   YKL194C_subunit [mitochondrion] => YKL194C_subunit [cytoplasm]

6078. YKL212W_Post_translation_PSTA_sec_BIP_NEFS_complex
   16 H2O [cytoplasm] + 16 ATP [cytoplasm] + YKL212W_translocate_3 [cytoplasm] => 16 H+ [cytoplasm] + 16 phosphate [cytoplasm] + 16 ADP [cytoplasm] + YKL212W [endoplasmic reticulum]

6079. YKL212W_ERADM_sec_Sbh1p_Sss1p_Ssh1p_Cdc48p_Ubx2p_Ufd1p_Npl4p_complex
   8 Ubiquitin_for_Transfer [cytoplasm] + YKL212W_misf_G5 [endoplasmic reticulum] => 8 Ubiquitin [cytoplasm] + YKL212W_misf_G6 [cytoplasm]

6080. YKL212W_COPII_common_ERGLA_Sec12p_Sar1p_Sec23p_Sec24p_Erv29p COPII formation
   YKL212W_COP_coated [endoplasmic reticulum] => YKL212W_COP_coated [cytoplasm]

6081. YKL212W_COPII_common_ERGLA_Ypt1p_Uso1p_bug1p_Bet3p_Bet5p_Trs20p_Trs23p_Trs31p_Trs33p COPII fusion
   H2O [cytoplasm] + GTP [cytoplasm] + YKL212W_COP_coated [cytoplasm] => H+ [cytoplasm] + phosphate [cytoplasm] + GDP [cytoplasm] + YKL212W [Golgi]

6082. YKL212W mature GLER COPI formation Arf1p Gea1p Gea2p Rer1p Erd2p Cop1p Sec26p Sec27p Sec21p Ret2p Sec28p Ret3p
   2 H2O [cytoplasm] + 2 GTP [cytoplasm] + YKL212W_mature [Golgi] => 2 H+ [cytoplasm] + 2 phosphate [cytoplasm] + 2 GDP [cytoplasm] + YKL212W_mature_COPI_G1 [cytoplasm]

6083. YKL212W mature GLER COPI uncoating and fission Rer1p Ret2p Cop1p Sec27p Sec21p Bet1p
   YKL212W_mature_COPI_G1 [cytoplasm] => YKL212W_mature [endoplasmic reticulum]

6084. YKL212W_mature_GLER3_final demand
   YKL212W_mature [endoplasmic reticulum] => YKL212W_folding [endoplasmic reticulum membrane]

6085. r_3128_complex_formation
   YKL212W_folding [endoplasmic reticulum membrane] => r_3128_complex [cytoplasm]

6086. r_3129_complex_formation
   YKL212W_folding [endoplasmic reticulum membrane] => r_3129_complex [cytoplasm]

6087. r_3130_complex_formation
   YKL212W_folding [endoplasmic reticulum membrane] => r_3130_complex [cytoplasm]

6088. r_3131_complex_formation
   YKL212W_folding [endoplasmic reticulum membrane] => r_3131_complex [cytoplasm]

6089. r_3132_complex_formation
   YKL212W_folding [endoplasmic reticulum membrane] => r_3132_complex [cytoplasm]

6090. r_3133_complex_formation
   YKL212W_folding [endoplasmic reticulum membrane] => r_3133_complex [cytoplasm]

6091. r_3134_complex_formation
   YKL212W_folding [endoplasmic reticulum membrane] => r_3134_complex [cytoplasm]

6092. r_3135_complex_formation
   YKL212W_folding [endoplasmic reticulum membrane] => r_3135_complex [cytoplasm]

6093. r_3136_complex_formation
   YKL212W_folding [endoplasmic reticulum membrane] => r_3136_complex [cytoplasm]

6094. r_3137_complex_formation
   YKL212W_folding [endoplasmic reticulum membrane] => r_3137_complex [cytoplasm]

6095. r_3138_complex_formation
   YKL212W_folding [endoplasmic reticulum membrane] => r_3138_complex [cytoplasm]

6096. r_3139_complex_formation
   YKL212W_folding [endoplasmic reticulum membrane] => r_3139_complex [cytoplasm]

6097. r_3140_complex_formation
   YKL212W_folding [endoplasmic reticulum membrane] => r_3140_complex [cytoplasm]

6098. r_3141_complex_formation
   YKL212W_folding [endoplasmic reticulum membrane] => r_3141_complex [cytoplasm]

6099. r_3142_complex_formation
   YKL212W_folding [endoplasmic reticulum membrane] => r_3142_complex [cytoplasm]

6100. r_3143_complex_formation
   YKL212W_folding [endoplasmic reticulum membrane] => r_3143_complex [cytoplasm]

6101. r_3160_complex_formation
   YKL212W_folding [endoplasmic reticulum membrane] => r_3160_complex [cytoplasm]

6102. r_3161_complex_formation
   YKL212W_folding [endoplasmic reticulum membrane] => r_3161_complex [cytoplasm]

6103. r_3162_complex_formation
   YKL212W_folding [endoplasmic reticulum membrane] => r_3162_complex [cytoplasm]

6104. r_3163_complex_formation
   YKL212W_folding [endoplasmic reticulum membrane] => r_3163_complex [cytoplasm]

6105. r_3164_complex_formation
   YKL212W_folding [endoplasmic reticulum membrane] => r_3164_complex [cytoplasm]

6106. r_3165_complex_formation
   YKL212W_folding [endoplasmic reticulum membrane] => r_3165_complex [cytoplasm]

6107. r_3166_complex_formation
   YKL212W_folding [endoplasmic reticulum membrane] => r_3166_complex [cytoplasm]

6108. r_3167_complex_formation
   YKL212W_folding [endoplasmic reticulum membrane] => r_3167_complex [cytoplasm]

6109. r_3168_complex_formation
   YKL212W_folding [endoplasmic reticulum membrane] => r_3168_complex [cytoplasm]

6110. r_3169_complex_formation
   YKL212W_folding [endoplasmic reticulum membrane] => r_3169_complex [cytoplasm]

6111. r_3170_complex_formation
   YKL212W_folding [endoplasmic reticulum membrane] => r_3170_complex [cytoplasm]

6112. r_3171_complex_formation
   YKL212W_folding [endoplasmic reticulum membrane] => r_3171_complex [cytoplasm]

6113. r_3172_complex_formation
   YKL212W_folding [endoplasmic reticulum membrane] => r_3172_complex [cytoplasm]

6114. r_3173_complex_formation
   YKL212W_folding [endoplasmic reticulum membrane] => r_3173_complex [cytoplasm]

6115. r_3174_complex_formation
   YKL212W_folding [endoplasmic reticulum membrane] => r_3174_complex [cytoplasm]

6116. r_3175_complex_formation
   YKL212W_folding [endoplasmic reticulum membrane] => r_3175_complex [cytoplasm]

6117. YKL217W_Post_translation_PSTA_sec_BIP_NEFS_complex
   15 H2O [cytoplasm] + 15 ATP [cytoplasm] + YKL217W_translocate_3 [cytoplasm] => 15 H+ [cytoplasm] + 15 phosphate [cytoplasm] + 15 ADP [cytoplasm] + YKL217W [endoplasmic reticulum]

6118. YKL217W_Survaliancecplx formation of misfoled protein_Yos9p_Hrd1p_Hrd3p
   8 Ubiquitin_for_Transfer [cytoplasm] + YKL217W_misf_G5 [endoplasmic reticulum] => 8 Ubiquitin [cytoplasm] + YKL217W_misf_G6 [cytoplasm]

6119. YKL217W_COPII_common_ERGLA_Sec12p_Sar1p_Sec23p_Sec24p_Erv29p COPII formation
   YKL217W_COP_coated [endoplasmic reticulum] => YKL217W_COP_coated [cytoplasm]

6120. YKL217W_COPII_common_ERGLA_Ypt1p_Uso1p_bug1p_Bet3p_Bet5p_Trs20p_Trs23p_Trs31p_Trs33p COPII fusion
   H2O [cytoplasm] + GTP [cytoplasm] + YKL217W_COP_coated [cytoplasm] => H+ [cytoplasm] + phosphate [cytoplasm] + GDP [cytoplasm] + YKL217W [Golgi]

6121. YKL217W mature LDSV Arf1p Sec3p Sec5p Sec6p Sec8p Sec10p Sec15p Exo70p Exo84p Sec4p Chc1p Clc1p
   H2O [cytoplasm] + GTP [cytoplasm] + YKL217W_mature [Golgi] => H+ [cytoplasm] + phosphate [cytoplasm] + GDP [cytoplasm] + YKL217W_folding [cell envelope]

6122. r_1136_fwd_complex_formation
   YKL217W_folding [cell envelope] => r_1136_fwd_complex [cytoplasm]

6123. r_1136_rvs_complex_formation
   YKL217W_folding [cell envelope] => r_1136_rvs_complex [cytoplasm]

6124. r_1206_fwd_complex_formation
   YKL217W_folding [cell envelope] => r_1206_fwd_complex [cytoplasm]

6125. r_1206_rvs_complex_formation
   YKL217W_folding [cell envelope] => r_1206_rvs_complex [cytoplasm]

6126. r_1207_complex_formation
   YKL217W_folding [cell envelope] => r_1207_complex [cytoplasm]

6127. r_1254_fwd_complex_formation
   YKL217W_folding [cell envelope] => r_1254_fwd_complex [cytoplasm]

6128. r_1254_rvs_complex_formation
   YKL217W_folding [cell envelope] => r_1254_rvs_complex [cytoplasm]

6129. YKL220C Signal peptidase
   H2O [cytoplasm] + YKL220C_translocate_3 [cytoplasm] => YKL220C [endoplasmic reticulum] + YKL220C_sp [endoplasmic reticulum]

6130. YKL220C_export sp to cytosol
   YKL220C_sp [endoplasmic reticulum] => YKL220C_sp [cytoplasm]

6131. YKL220C_M9_Survaliancecplx formation of misfoled protein_Yos9p_Hrd1p_Hrd3p
   8 Ubiquitin_for_Transfer [cytoplasm] + YKL220C_M9_misf_G5 [endoplasmic reticulum] => 8 Ubiquitin [cytoplasm] + YKL220C_M9_misf_G6 [cytoplasm]

6132. YKL220C M9 ERAD sec Dsk2p Rad23p Png1p Uba1p complex
   YKL220C_M9_misf_G6 [cytoplasm] => 10 N-acetyl-alpha-D-glucosamine 1-phosphate [cytoplasm] + 35 D-mannose [endoplasmic reticulum] + YKL220C_misfolding [cytoplasm]

6133. YKL220C_M8_COPII_common_ERGLA_Sec12p_Sar1p_Sec23p_Sec24p_Erv29p COPII formation
   YKL220C_M8_COP_coated [endoplasmic reticulum] => YKL220C_M8_COP_coated [cytoplasm]

6134. YKL220C_M8_COPII_common_ERGLA_Ypt1p_Uso1p_bug1p_Bet3p_Bet5p_Trs20p_Trs23p_Trs31p_Trs33p COPII fusion
   H2O [cytoplasm] + GTP [cytoplasm] + YKL220C_M8_COP_coated [cytoplasm] => H+ [cytoplasm] + phosphate [cytoplasm] + GDP [cytoplasm] + YKL220C_M8 [Golgi]

6135. YKL220C M8 GNG G4 mature LDSV Arf1p Sec3p Sec5p Sec6p Sec8p Sec10p Sec15p Exo70p Exo84p Sec4p Chc1p Clc1p
   H2O [cytoplasm] + GTP [cytoplasm] + YKL220C_M8_GNG_G4_mature [Golgi] => H+ [cytoplasm] + phosphate [cytoplasm] + GDP [cytoplasm] + YKL220C_folding [cell envelope]

6136. r_4275_2_fwd_complex_formation
   YKL220C_folding [cell envelope] => r_4275_2_fwd_complex [cytoplasm]

6137. r_4275_2_rvs_complex_formation
   YKL220C_folding [cell envelope] => r_4275_2_rvs_complex [cytoplasm]

6138. Importing YKR009C into p
   YKR009C_peptide [cytoplasm] => YKR009C_peptide [peroxisome]

6139. export YKR009C subunit from p
   YKR009C_subunit [peroxisome] => YKR009C_subunit [cytoplasm]

6140. YKR031C_Post_translation_PSTA_sec_BIP_NEFS_complex
   42 H2O [cytoplasm] + 42 ATP [cytoplasm] + YKR031C_translocate_3 [cytoplasm] => 42 H+ [cytoplasm] + 42 phosphate [cytoplasm] + 42 ADP [cytoplasm] + YKR031C [endoplasmic reticulum]

6141. YKR031C_Survaliancecplx formation of misfoled protein_Yos9p_Hrd1p_Hrd3p
   8 Ubiquitin_for_Transfer [cytoplasm] + YKR031C_misf_G5 [endoplasmic reticulum] => 8 Ubiquitin [cytoplasm] + YKR031C_misf_G6 [cytoplasm]

6142. YKR031C_COPII_common_ERGLA_Sec12p_Sar1p_Sec23p_Sec24p_Erv29p COPII formation
   YKR031C_COP_coated [endoplasmic reticulum] => YKR031C_COP_coated [cytoplasm]

6143. YKR031C_COPII_common_ERGLA_Ypt1p_Uso1p_bug1p_Bet3p_Bet5p_Trs20p_Trs23p_Trs31p_Trs33p COPII fusion
   H2O [cytoplasm] + GTP [cytoplasm] + YKR031C_COP_coated [cytoplasm] => H+ [cytoplasm] + phosphate [cytoplasm] + GDP [cytoplasm] + YKR031C [Golgi]

6144. YKR031C mature LDSV Arf1p Sec3p Sec5p Sec6p Sec8p Sec10p Sec15p Exo70p Exo84p Sec4p Chc1p Clc1p
   H2O [cytoplasm] + GTP [cytoplasm] + YKR031C_mature [Golgi] => H+ [cytoplasm] + phosphate [cytoplasm] + GDP [cytoplasm] + YKR031C_folding [cell envelope]

6145. r_3104_complex_formation
   YKR031C_folding [cell envelope] => r_3104_complex [cytoplasm]

6146. r_3105_complex_formation
   YKR031C_folding [cell envelope] => r_3105_complex [cytoplasm]

6147. r_3106_complex_formation
   YKR031C_folding [cell envelope] => r_3106_complex [cytoplasm]

6148. r_3107_complex_formation
   YKR031C_folding [cell envelope] => r_3107_complex [cytoplasm]

6149. r_3108_complex_formation
   YKR031C_folding [cell envelope] => r_3108_complex [cytoplasm]

6150. r_3109_complex_formation
   YKR031C_folding [cell envelope] => r_3109_complex [cytoplasm]

6151. r_3110_complex_formation
   YKR031C_folding [cell envelope] => r_3110_complex [cytoplasm]

6152. r_3111_complex_formation
   YKR031C_folding [cell envelope] => r_3111_complex [cytoplasm]

6153. YKR039W_Post_translation_PSTA_sec_BIP_NEFS_complex
   15 H2O [cytoplasm] + 15 ATP [cytoplasm] + YKR039W_translocate_3 [cytoplasm] => 15 H+ [cytoplasm] + 15 phosphate [cytoplasm] + 15 ADP [cytoplasm] + YKR039W [endoplasmic reticulum]

6154. YKR039W_Survaliancecplx formation of misfoled protein_Yos9p_Hrd1p_Hrd3p
   8 Ubiquitin_for_Transfer [cytoplasm] + YKR039W_misf_G5 [endoplasmic reticulum] => 8 Ubiquitin [cytoplasm] + YKR039W_misf_G6 [cytoplasm]

6155. YKR039W_COPII_common_ERGLA_Sec12p_Sar1p_Sec23p_Sec24p_Erv29p COPII formation
   YKR039W_COP_coated [endoplasmic reticulum] => YKR039W_COP_coated [cytoplasm]

6156. YKR039W_COPII_common_ERGLA_Ypt1p_Uso1p_bug1p_Bet3p_Bet5p_Trs20p_Trs23p_Trs31p_Trs33p COPII fusion
   H2O [cytoplasm] + GTP [cytoplasm] + YKR039W_COP_coated [cytoplasm] => H+ [cytoplasm] + phosphate [cytoplasm] + GDP [cytoplasm] + YKR039W [Golgi]

6157. YKR039W mature LDSV Arf1p Sec3p Sec5p Sec6p Sec8p Sec10p Sec15p Exo70p Exo84p Sec4p Chc1p Clc1p
   H2O [cytoplasm] + GTP [cytoplasm] + YKR039W_mature [Golgi] => H+ [cytoplasm] + phosphate [cytoplasm] + GDP [cytoplasm] + YKR039W_folding [cell envelope]

6158. r_1173_2_fwd_complex_formation
   YKR039W_folding [cell envelope] => r_1173_2_fwd_complex [cytoplasm]

6159. r_1173_2_rvs_complex_formation
   YKR039W_folding [cell envelope] => r_1173_2_rvs_complex [cytoplasm]

6160. r_1183_4_fwd_complex_formation
   YKR039W_folding [cell envelope] => r_1183_4_fwd_complex [cytoplasm]

6161. r_1183_4_rvs_complex_formation
   YKR039W_folding [cell envelope] => r_1183_4_rvs_complex [cytoplasm]

6162. r_1184_2_fwd_complex_formation
   YKR039W_folding [cell envelope] => r_1184_2_fwd_complex [cytoplasm]

6163. r_1184_2_rvs_complex_formation
   YKR039W_folding [cell envelope] => r_1184_2_rvs_complex [cytoplasm]

6164. r_1186_3_fwd_complex_formation
   YKR039W_folding [cell envelope] => r_1186_3_fwd_complex [cytoplasm]

6165. r_1186_3_rvs_complex_formation
   YKR039W_folding [cell envelope] => r_1186_3_rvs_complex [cytoplasm]

6166. r_1190_2_fwd_complex_formation
   YKR039W_folding [cell envelope] => r_1190_2_fwd_complex [cytoplasm]

6167. r_1190_2_rvs_complex_formation
   YKR039W_folding [cell envelope] => r_1190_2_rvs_complex [cytoplasm]

6168. r_1192_6_fwd_complex_formation
   YKR039W_folding [cell envelope] => r_1192_6_fwd_complex [cytoplasm]

6169. r_1192_6_rvs_complex_formation
   YKR039W_folding [cell envelope] => r_1192_6_rvs_complex [cytoplasm]

6170. r_1196_3_fwd_complex_formation
   YKR039W_folding [cell envelope] => r_1196_3_fwd_complex [cytoplasm]

6171. r_1196_3_rvs_complex_formation
   YKR039W_folding [cell envelope] => r_1196_3_rvs_complex [cytoplasm]

6172. r_1199_3_fwd_complex_formation
   YKR039W_folding [cell envelope] => r_1199_3_fwd_complex [cytoplasm]

6173. r_1199_3_rvs_complex_formation
   YKR039W_folding [cell envelope] => r_1199_3_rvs_complex [cytoplasm]

6174. r_1201_3_fwd_complex_formation
   YKR039W_folding [cell envelope] => r_1201_3_fwd_complex [cytoplasm]

6175. r_1201_3_rvs_complex_formation
   YKR039W_folding [cell envelope] => r_1201_3_rvs_complex [cytoplasm]

6176. r_1205_5_fwd_complex_formation
   YKR039W_folding [cell envelope] => r_1205_5_fwd_complex [cytoplasm]

6177. r_1205_5_rvs_complex_formation
   YKR039W_folding [cell envelope] => r_1205_5_rvs_complex [cytoplasm]

6178. r_1211_6_fwd_complex_formation
   YKR039W_folding [cell envelope] => r_1211_6_fwd_complex [cytoplasm]

6179. r_1211_6_rvs_complex_formation
   YKR039W_folding [cell envelope] => r_1211_6_rvs_complex [cytoplasm]

6180. r_1213_1_fwd_complex_formation
   YKR039W_folding [cell envelope] => r_1213_1_fwd_complex [cytoplasm]

6181. r_1213_1_rvs_complex_formation
   YKR039W_folding [cell envelope] => r_1213_1_rvs_complex [cytoplasm]

6182. r_1214_7_fwd_complex_formation
   YKR039W_folding [cell envelope] => r_1214_7_fwd_complex [cytoplasm]

6183. r_1214_7_rvs_complex_formation
   YKR039W_folding [cell envelope] => r_1214_7_rvs_complex [cytoplasm]

6184. r_1215_4_fwd_complex_formation
   YKR039W_folding [cell envelope] => r_1215_4_fwd_complex [cytoplasm]

6185. r_1215_4_rvs_complex_formation
   YKR039W_folding [cell envelope] => r_1215_4_rvs_complex [cytoplasm]

6186. r_1216_1_fwd_complex_formation
   YKR039W_folding [cell envelope] => r_1216_1_fwd_complex [cytoplasm]

6187. r_1216_1_rvs_complex_formation
   YKR039W_folding [cell envelope] => r_1216_1_rvs_complex [cytoplasm]

6188. r_1217_4_fwd_complex_formation
   YKR039W_folding [cell envelope] => r_1217_4_fwd_complex [cytoplasm]

6189. r_1217_4_rvs_complex_formation
   YKR039W_folding [cell envelope] => r_1217_4_rvs_complex [cytoplasm]

6190. r_1218_5_fwd_complex_formation
   YKR039W_folding [cell envelope] => r_1218_5_fwd_complex [cytoplasm]

6191. r_1218_5_rvs_complex_formation
   YKR039W_folding [cell envelope] => r_1218_5_rvs_complex [cytoplasm]

6192. r_1219_4_fwd_complex_formation
   YKR039W_folding [cell envelope] => r_1219_4_fwd_complex [cytoplasm]

6193. r_1219_4_rvs_complex_formation
   YKR039W_folding [cell envelope] => r_1219_4_rvs_complex [cytoplasm]

6194. r_1223_5_fwd_complex_formation
   YKR039W_folding [cell envelope] => r_1223_5_fwd_complex [cytoplasm]

6195. r_1223_5_rvs_complex_formation
   YKR039W_folding [cell envelope] => r_1223_5_rvs_complex [cytoplasm]

6196. r_1224_5_fwd_complex_formation
   YKR039W_folding [cell envelope] => r_1224_5_fwd_complex [cytoplasm]

6197. r_1224_5_rvs_complex_formation
   YKR039W_folding [cell envelope] => r_1224_5_rvs_complex [cytoplasm]

6198. r_1238_2_fwd_complex_formation
   YKR039W_folding [cell envelope] => r_1238_2_fwd_complex [cytoplasm]

6199. r_1238_2_rvs_complex_formation
   YKR039W_folding [cell envelope] => r_1238_2_rvs_complex [cytoplasm]

6200. r_1260_3_fwd_complex_formation
   YKR039W_folding [cell envelope] => r_1260_3_fwd_complex [cytoplasm]

6201. r_1260_3_rvs_complex_formation
   YKR039W_folding [cell envelope] => r_1260_3_rvs_complex [cytoplasm]

6202. r_1907_fwd_complex_formation
   YKR039W_folding [cell envelope] => r_1907_fwd_complex [cytoplasm]

6203. r_1907_rvs_complex_formation
   YKR039W_folding [cell envelope] => r_1907_rvs_complex [cytoplasm]

6204. r_3545_fwd_complex_formation
   YKR039W_folding [cell envelope] => r_3545_fwd_complex [cytoplasm]

6205. r_3545_rvs_complex_formation
   YKR039W_folding [cell envelope] => r_3545_rvs_complex [cytoplasm]

6206. r_4469_fwd_complex_formation
   YKR039W_folding [cell envelope] => r_4469_fwd_complex [cytoplasm]

6207. r_4469_rvs_complex_formation
   YKR039W_folding [cell envelope] => r_4469_rvs_complex [cytoplasm]

6208. Importing YKR043C into n
   YKR043C_peptide [cytoplasm] => YKR043C_peptide [nucleus]

6209. export YKR043C subunit from n
   YKR043C_subunit [nucleus] => YKR043C_subunit [cytoplasm]

6210. Importing YKR052C into m
   YKR052C_peptide [cytoplasm] => YKR052C_peptide [mitochondrion]

6211. export YKR052C subunit from m
   YKR052C_subunit [mitochondrion] => YKR052C_subunit [cytoplasm]

6212. YKR053C_Post_translation_PSTA_sec_BIP_NEFS_complex
   10 H2O [cytoplasm] + 10 ATP [cytoplasm] + YKR053C_translocate_3 [cytoplasm] => 10 H+ [cytoplasm] + 10 phosphate [cytoplasm] + 10 ADP [cytoplasm] + YKR053C [endoplasmic reticulum]

6213. YKR053C M9 ERADM sec Sbh1p Sss1p Ssh1p Cdc48p Ubx2p Ufd1p Npl4p complex
   8 Ubiquitin_for_Transfer [cytoplasm] + YKR053C_M9_misf_G5 [endoplasmic reticulum] => 8 Ubiquitin [cytoplasm] + YKR053C_M9_misf_G6 [cytoplasm]

6214. YKR053C M9 ERAD sec Dsk2p Rad23p Png1p Uba1p complex
   YKR053C_M9_misf_G6 [cytoplasm] => 2 N-acetyl-alpha-D-glucosamine 1-phosphate [cytoplasm] + 7 D-mannose [endoplasmic reticulum] + YKR053C_misfolding [cytoplasm]

6215. YKR053C_M8_COPII_common_ERGLA_Sec12p_Sar1p_Sec23p_Sec24p_Erv29p COPII formation
   YKR053C_M8_COP_coated [endoplasmic reticulum] => YKR053C_M8_COP_coated [cytoplasm]

6216. YKR053C_M8_COPII_common_ERGLA_Ypt1p_Uso1p_bug1p_Bet3p_Bet5p_Trs20p_Trs23p_Trs31p_Trs33p COPII fusion
   H2O [cytoplasm] + GTP [cytoplasm] + YKR053C_M8_COP_coated [cytoplasm] => H+ [cytoplasm] + phosphate [cytoplasm] + GDP [cytoplasm] + YKR053C_M8 [Golgi]

6217. YKR053C M8 GNG G4 mature GLER COPI formation Arf1p Gea1p Gea2p Rer1p Erd2p Cop1p Sec26p Sec27p Sec21p Ret2p Sec28p Ret3p
   2 H2O [cytoplasm] + 2 GTP [cytoplasm] + YKR053C_M8_GNG_G4_mature [Golgi] => 2 H+ [cytoplasm] + 2 phosphate [cytoplasm] + 2 GDP [cytoplasm] + YKR053C_M8_GNG_G4_mature_COPI_G1 [cytoplasm]

6218. YKR053C M8 GNG G4 mature GLER COPI uncoating and fission Rer1p Ret2p Cop1p Sec27p Sec21p Bet1p
   YKR053C_M8_GNG_G4_mature_COPI_G1 [cytoplasm] => YKR053C_mature [endoplasmic reticulum]

6219. YKR053C_M8_GNG_G4_mature_GLER3_final demand
   YKR053C_mature [endoplasmic reticulum] => YKR053C_folding [endoplasmic reticulum membrane]

6220. r_1004_2_complex_formation
   YKR053C_folding [endoplasmic reticulum membrane] => r_1004_2_complex [cytoplasm]

6221. r_1005_2_complex_formation
   YKR053C_folding [endoplasmic reticulum membrane] => r_1005_2_complex [cytoplasm]

6222. YKR058W Signal peptidase
   H2O [cytoplasm] + YKR058W_translocate_3 [cytoplasm] => YKR058W [endoplasmic reticulum] + YKR058W_sp [endoplasmic reticulum]

6223. YKR058W_export sp to cytosol
   YKR058W_sp [endoplasmic reticulum] => YKR058W_sp [cytoplasm]

6224. YKR058W_OG_M1_Survaliancecplx formation of misfoled protein_Yos9p_Hrd1p_Hrd3p
   8 Ubiquitin_for_Transfer [cytoplasm] + YKR058W_OG_M1_misf_G5 [endoplasmic reticulum] => 8 Ubiquitin [cytoplasm] + YKR058W_OG_M1_misf_G6 [cytoplasm]

6225. YKR058W OG M1 ERAD sec Dsk2p Rad23p Png1p Uba1p complex
   YKR058W_OG_M1_misf_G6 [cytoplasm] => 2 D-mannose [endoplasmic reticulum] + YKR058W_misfolding [cytoplasm]

6226. YKR058W_OG_M1_COPII_common_ERGLA_Sec12p_Sar1p_Sec23p_Sec24p_Erv29p COPII formation
   YKR058W_OG_M1_COP_coated [endoplasmic reticulum] => YKR058W_OG_M1_COP_coated [cytoplasm]

6227. YKR058W_OG_M1_COPII_common_ERGLA_Ypt1p_Uso1p_bug1p_Bet3p_Bet5p_Trs20p_Trs23p_Trs31p_Trs33p COPII fusion
   H2O [cytoplasm] + GTP [cytoplasm] + YKR058W_OG_M1_COP_coated [cytoplasm] => H+ [cytoplasm] + phosphate [cytoplasm] + GDP [cytoplasm] + YKR058W_OG_M1 [Golgi]

6228. YKR058W OG M1 GOG G2 mature transportFromGolgiToOthercompartment
   YKR058W_OG_M1_GOG_G2_mature [Golgi] => YKR058W_folding [cytoplasm]

6229. r_0510_4_complex_formation
   YKR058W_folding [cytoplasm] + 4 YLR258W_folding [nucleus] => r_0510_4_complex [cytoplasm]

6230. YKR061W Signal peptidase
   H2O [cytoplasm] + YKR061W_translocate_3 [cytoplasm] => YKR061W [endoplasmic reticulum] + YKR061W_sp [endoplasmic reticulum]

6231. YKR061W_export sp to cytosol
   YKR061W_sp [endoplasmic reticulum] => YKR061W_sp [cytoplasm]

6232. YKR061W_M9_Survaliancecplx formation of misfoled protein_Yos9p_Hrd1p_Hrd3p
   8 Ubiquitin_for_Transfer [cytoplasm] + YKR061W_M9_misf_G5 [endoplasmic reticulum] => 8 Ubiquitin [cytoplasm] + YKR061W_M9_misf_G6 [cytoplasm]

6233. YKR061W M9 ERAD sec Dsk2p Rad23p Png1p Uba1p complex
   YKR061W_M9_misf_G6 [cytoplasm] => 8 N-acetyl-alpha-D-glucosamine 1-phosphate [cytoplasm] + 28 D-mannose [endoplasmic reticulum] + YKR061W_misfolding [cytoplasm]

6234. YKR061W_M8_COPII_common_ERGLA_Sec12p_Sar1p_Sec23p_Sec24p_Erv29p COPII formation
   YKR061W_M8_COP_coated [endoplasmic reticulum] => YKR061W_M8_COP_coated [cytoplasm]

6235. YKR061W_M8_COPII_common_ERGLA_Ypt1p_Uso1p_bug1p_Bet3p_Bet5p_Trs20p_Trs23p_Trs31p_Trs33p COPII fusion
   H2O [cytoplasm] + GTP [cytoplasm] + YKR061W_M8_COP_coated [cytoplasm] => H+ [cytoplasm] + phosphate [cytoplasm] + GDP [cytoplasm] + YKR061W_M8 [Golgi]

6236. YKR061W M8 GNG G4 mature transportFromGolgiToOthercompartment
   YKR061W_M8_GNG_G4_mature [Golgi] => YKR061W_folding [Golgi membrane]

6237. r_0192_5_complex_formation
   YKR061W_folding [Golgi membrane] => r_0192_5_complex [cytoplasm]

6238. Importing YKR066C into m
   YKR066C_peptide [cytoplasm] => YKR066C_peptide [mitochondrion]

6239. export YKR066C subunit from m
   YKR066C_subunit [mitochondrion] => YKR066C_subunit [cytoplasm]

6240. Importing YKR072C into n
   YKR072C_peptide [cytoplasm] => YKR072C_peptide [nucleus]

6241. export YKR072C subunit from n
   YKR072C_subunit [nucleus] => YKR072C_subunit [cytoplasm]

6242. YKR093W_Post_translation_PSTA_sec_BIP_NEFS_complex
   15 H2O [cytoplasm] + 15 ATP [cytoplasm] + YKR093W_translocate_3 [cytoplasm] => 15 H+ [cytoplasm] + 15 phosphate [cytoplasm] + 15 ADP [cytoplasm] + YKR093W [endoplasmic reticulum]

6243. YKR093W_Survaliancecplx formation of misfoled protein_Yos9p_Hrd1p_Hrd3p
   8 Ubiquitin_for_Transfer [cytoplasm] + YKR093W_misf_G5 [endoplasmic reticulum] => 8 Ubiquitin [cytoplasm] + YKR093W_misf_G6 [cytoplasm]

6244. YKR093W_COPII_common_ERGLA_Sec12p_Sar1p_Sec23p_Sec24p_Erv29p COPII formation
   YKR093W_COP_coated [endoplasmic reticulum] => YKR093W_COP_coated [cytoplasm]

6245. YKR093W_COPII_common_ERGLA_Ypt1p_Uso1p_bug1p_Bet3p_Bet5p_Trs20p_Trs23p_Trs31p_Trs33p COPII fusion
   H2O [cytoplasm] + GTP [cytoplasm] + YKR093W_COP_coated [cytoplasm] => H+ [cytoplasm] + phosphate [cytoplasm] + GDP [cytoplasm] + YKR093W [Golgi]

6246. YKR093W mature LDSV Arf1p Sec3p Sec5p Sec6p Sec8p Sec10p Sec15p Exo70p Exo84p Sec4p Chc1p Clc1p
   H2O [cytoplasm] + GTP [cytoplasm] + YKR093W_mature [Golgi] => H+ [cytoplasm] + phosphate [cytoplasm] + GDP [cytoplasm] + YKR093W_folding [cell envelope]

6247. r_4361_2_fwd_complex_formation
   YKR093W_folding [cell envelope] => r_4361_2_fwd_complex [cytoplasm]

6248. r_4361_2_rvs_complex_formation
   YKR093W_folding [cell envelope] => r_4361_2_rvs_complex [cytoplasm]

6249. r_4387_2_fwd_complex_formation
   YKR093W_folding [cell envelope] => r_4387_2_fwd_complex [cytoplasm]

6250. r_4387_2_rvs_complex_formation
   YKR093W_folding [cell envelope] => r_4387_2_rvs_complex [cytoplasm]

6251. r_4398_2_fwd_complex_formation
   YKR093W_folding [cell envelope] => r_4398_2_fwd_complex [cytoplasm]

6252. r_4398_2_rvs_complex_formation
   YKR093W_folding [cell envelope] => r_4398_2_rvs_complex [cytoplasm]

6253. r_4402_2_fwd_complex_formation
   YKR093W_folding [cell envelope] => r_4402_2_fwd_complex [cytoplasm]

6254. r_4402_2_rvs_complex_formation
   YKR093W_folding [cell envelope] => r_4402_2_rvs_complex [cytoplasm]

6255. r_4404_2_fwd_complex_formation
   YKR093W_folding [cell envelope] => r_4404_2_fwd_complex [cytoplasm]

6256. r_4404_2_rvs_complex_formation
   YKR093W_folding [cell envelope] => r_4404_2_rvs_complex [cytoplasm]

6257. r_4408_2_fwd_complex_formation
   YKR093W_folding [cell envelope] => r_4408_2_fwd_complex [cytoplasm]

6258. r_4408_2_rvs_complex_formation
   YKR093W_folding [cell envelope] => r_4408_2_rvs_complex [cytoplasm]

6259. r_4424_2_fwd_complex_formation
   YKR093W_folding [cell envelope] => r_4424_2_fwd_complex [cytoplasm]

6260. r_4424_2_rvs_complex_formation
   YKR093W_folding [cell envelope] => r_4424_2_rvs_complex [cytoplasm]

6261. r_4429_2_fwd_complex_formation
   YKR093W_folding [cell envelope] => r_4429_2_fwd_complex [cytoplasm]

6262. r_4429_2_rvs_complex_formation
   YKR093W_folding [cell envelope] => r_4429_2_rvs_complex [cytoplasm]

6263. r_4437_2_fwd_complex_formation
   YKR093W_folding [cell envelope] => r_4437_2_fwd_complex [cytoplasm]

6264. r_4437_2_rvs_complex_formation
   YKR093W_folding [cell envelope] => r_4437_2_rvs_complex [cytoplasm]

6265. r_4448_2_fwd_complex_formation
   YKR093W_folding [cell envelope] => r_4448_2_fwd_complex [cytoplasm]

6266. r_4448_2_rvs_complex_formation
   YKR093W_folding [cell envelope] => r_4448_2_rvs_complex [cytoplasm]

6267. r_4471_2_fwd_complex_formation
   YKR093W_folding [cell envelope] => r_4471_2_fwd_complex [cytoplasm]

6268. r_4471_2_rvs_complex_formation
   YKR093W_folding [cell envelope] => r_4471_2_rvs_complex [cytoplasm]

6269. r_4473_2_fwd_complex_formation
   YKR093W_folding [cell envelope] => r_4473_2_fwd_complex [cytoplasm]

6270. r_4473_2_rvs_complex_formation
   YKR093W_folding [cell envelope] => r_4473_2_rvs_complex [cytoplasm]

6271. Importing YLL001W into m
   YLL001W_peptide [cytoplasm] => YLL001W_peptide [mitochondrion]

6272. export YLL001W subunit from m
   YLL001W_subunit [mitochondrion] => YLL001W_subunit [cytoplasm]

6273. Importing YLL012W into lp
   YLL012W_peptide [cytoplasm] => YLL012W_peptide [lipid particle]

6274. export YLL012W subunit from lp
   YLL012W_subunit [lipid particle] => YLL012W_subunit [cytoplasm]

6275. YLL015W_Post_translation_PSTA_sec_BIP_NEFS_complex
   39 H2O [cytoplasm] + 39 ATP [cytoplasm] + YLL015W_translocate_3 [cytoplasm] => 39 H+ [cytoplasm] + 39 phosphate [cytoplasm] + 39 ADP [cytoplasm] + YLL015W [endoplasmic reticulum]

6276. YLL015W_M9_Survaliancecplx formation of misfoled protein_Yos9p_Hrd1p_Hrd3p
   8 Ubiquitin_for_Transfer [cytoplasm] + YLL015W_M9_misf_G5 [endoplasmic reticulum] => 8 Ubiquitin [cytoplasm] + YLL015W_M9_misf_G6 [cytoplasm]

6277. YLL015W M9 ERAD sec Dsk2p Rad23p Png1p Uba1p complex
   YLL015W_M9_misf_G6 [cytoplasm] => 2 N-acetyl-alpha-D-glucosamine 1-phosphate [cytoplasm] + 7 D-mannose [endoplasmic reticulum] + YLL015W_misfolding [cytoplasm]

6278. YLL015W_M8_COPII_common_ERGLA_Sec12p_Sar1p_Sec23p_Sec24p_Erv29p COPII formation
   YLL015W_M8_COP_coated [endoplasmic reticulum] => YLL015W_M8_COP_coated [cytoplasm]

6279. YLL015W_M8_COPII_common_ERGLA_Ypt1p_Uso1p_bug1p_Bet3p_Bet5p_Trs20p_Trs23p_Trs31p_Trs33p COPII fusion
   H2O [cytoplasm] + GTP [cytoplasm] + YLL015W_M8_COP_coated [cytoplasm] => H+ [cytoplasm] + phosphate [cytoplasm] + GDP [cytoplasm] + YLL015W_M8 [Golgi]

6280. YLL015W_M8_GNG_G4_mature_Direct vacuol transit pathway_Apl6p_Aps3p_Apm3p_Apl5p_Vam3p_Clc1p_Chc1p_Arf1p_Swa2p_Vps1p
   4 H2O [cytoplasm] + 4 GTP [cytoplasm] + YLL015W_M8_GNG_G4_mature [Golgi] => 4 H+ [cytoplasm] + 4 phosphate [cytoplasm] + 4 GDP [cytoplasm] + YLL015W_folding [vacuolar membrane]

6281. r_1168_2_fwd_complex_formation
   YLL015W_folding [vacuolar membrane] => r_1168_2_fwd_complex [cytoplasm]

6282. r_1168_2_rvs_complex_formation
   YLL015W_folding [vacuolar membrane] => r_1168_2_rvs_complex [cytoplasm]

Subsystem: Transport